Nogales2008 - Genome-scale metabolic network of Pseudomonas putida (iJN746) (ankueken/network_reduction_by_balanced_complexes): Purine synthesis
Organism: Pseudomonas putida KT2440
4 reactions and 2 genes.
The model file names no subsystems; reactions are grouped by the subsystem or pathway that their identifiers have in BiGG, VMH, KEGG or MetaCyc, so a group may be only a fragment of its pathway.

- ATP + Glycine + 5-Phospho-beta-D-ribosylamine -> ADP + N1-(5-Phospho-D-ribosyl)glycinamide + H+ + Phosphate in the cytosol. phosphoribosylglycinamide synthetase, encoded by PP_4823.
- ADP + N1-(5-Phospho-D-ribosyl)glycinamide + H+ + Phosphate -> ATP + Glycine + 5-Phospho-beta-D-ribosylamine in the cytosol. phosphoribosylglycinamide synthetase, encoded by PP_4823.
- 5-amino-1-(5-phospho-D-ribosyl)imidazole-4-carboxylate + L-Aspartate + ATP -> (S)-2-[5-Amino-1-(5-phospho-D-ribosyl)imidazole-4-carboxamido]succinate + ADP + H+ + Phosphate in the cytosol. phosphoribosylaminoimidazolesuccinocarboxamide synthase, encoded by PP_1240.
- (S)-2-[5-Amino-1-(5-phospho-D-ribosyl)imidazole-4-carboxamido]succinate + ADP + H+ + Phosphate -> 5-amino-1-(5-phospho-D-ribosyl)imidazole-4-carboxylate + L-Aspartate + ATP in the cytosol. phosphoribosylaminoimidazolesuccinocarboxamide synthase, encoded by PP_1240.